Homologous recombination - Shewanella baltica OS185
KEGG pathway sbm03440
Organism: Shewanella baltica OS185 (Prokaryotes > Bacteria > other Gammaproteobacteria > Shewanella)
The steps and any description are KEGG's general ones. This genome's genes are matched to them by orthology.
Class: Genetic Information Processing > Replication and repair

Genes
  Shew185_3522: single-stranded-DNA-specific exonuclease RecJ [K07462; EC 3.1.-.-]
  Shew185_0556: single-strand binding protein [K03111]
  Shew185_0003: DNA replication and repair protein RecF [K03629]
  Shew185_1247: DNA repair protein RecO [K03584]
  Shew185_2613: recombination protein RecR [K06187]
  Shew185_3126: recA protein [K03553]
  Shew185_4345: DNA polymerase I [K02335; EC 2.7.7.7]
  Shew185_2304: Holliday junction DNA helicase RuvA [K03550]
  Shew185_2303: Holliday junction DNA helicase RuvB [K03551; EC 5.6.2.4]
  Shew185_2305: crossover junction endodeoxyribonuclease RuvC [K01159; EC 3.1.21.10]
  Shew185_0344: ATP-dependent DNA helicase RecG [K03655; EC 5.6.2.4]
  Shew185_2047: exodeoxyribonuclease V, beta subunit [K03582; EC 3.1.11.5]
  Shew185_2048: exodeoxyribonuclease V, gamma subunit [K03583; EC 3.1.11.5]
  Shew185_0562: AAA ATPase [K03581; EC 3.1.11.5]
  Shew185_2046: exodeoxyribonuclease V, alpha subunit [K03581; EC 3.1.11.5]
  Shew185_1460: DNA polymerase III, alpha subunit [K02337; EC 2.7.7.7]
  Shew185_0002: DNA polymerase III, beta subunit [K02338; EC 2.7.7.7]
  Shew185_2615: DNA polymerase III, subunits gamma and tau [K02343; EC 2.7.7.7]
  Shew185_3313: DNA polymerase III, delta subunit [K02340; EC 2.7.7.7]
  Shew185_2451: DNA polymerase III, delta prime subunit [K02341; EC 2.7.7.7]
  Shew185_2015: DNA polymerase III, epsilon subunit [K02342; EC 2.7.7.7]
  Shew185_2344: DNA polymerase III, epsilon subunit [K02342; EC 2.7.7.7]
  Shew185_2671: Exonuclease RNase T and DNA polymerase III [K02342; EC 2.7.7.7]
  Shew185_3120: DNA polymerase III chi subunit HolC [K02339; EC 2.7.7.7]
  Shew185_0475: primosomal protein N' [K04066; EC 5.6.2.4]
  Shew185_0712: single-strand binding protein/Primosomal replication protein n [K02686]
  Shew185_1616: primosomal replication protein N'', putative [K04067]
